Cardiolipin Biosynthesis CL(13:0/i-19:0/21:0/i-21:0) (SMP0198568)

Organism: Homo sapiens
Category: Metabolite Pathway / Metabolic

Description:
Cardiolipin (CL) is an important component of the inner mitochondrial membrane where it constitutes about 20% of the total lipid composition. It is essential for the optimal function of numerous enzymes that are involved in mitochondrial energy metabolism (Wikipedia). Cardiolipin biosynthesis occurs mainly in the mitochondria, but there also exists an alternative synthesis route for CDP-diacylglycerol that takes place in the endoplasmic reticulum. This second route may supplement this pathway. All membrane-localized enzymes are coloured dark green in the image. First, dihydroxyacetone phosphate (or glycerone phosphate) from glycolysis is used by the cytosolic enzyme glycerol-3-phosphate dehydrogenase [NAD(+)] to synthesize sn-glycerol 3-phosphate. Second, the mitochondrial outer membrane enzyme glycerol-3-phosphate acyltransferase esterifies an acyl-group to the sn-1 position of sn-glycerol 3-phosphate to form 1-acyl-sn-glycerol 3-phosphate (lysophosphatidic acid or LPA). Third, the enzyme 1-acyl-sn-glycerol-3-phosphate acyltransferase converts LPA into phosphatidic acid (PA or 1,2-diacyl-sn-glycerol 3-phosphate) by esterifying an acyl-group to the sn-2 position of the glycerol backbone. PA is then transferred to the inner mitochondrial membrane to continue cardiolipin synthesis. Fourth, magnesium-dependent phosphatidate cytidylyltransferase catalyzes the conversion of PA into CDP-diacylglycerol. Fifth, CDP-diacylglycerol--glycerol-3-phosphate 3-phosphatidyltransferase synthesizes phosphatidylglycerophosphate (PGP). Sixth, phosphatidylglycerophosphatase and protein-tyrosine phosphatase dephosphorylates PGP to form phosphatidylglycerol (PG). Last, cardiolipin synthase catalyzes the synthesis of cardiolipin by transferring a phosphatidyl group from a second CDP-diacylglycerol to PG. It requires a divalent metal cation cofactor.

References:
PMID 16678169, PMID 21173190, PMID 22409430, PMID 16460752, PMID 24549054, PMID 7772607, PMID 14702039, PMID 17974005